Alanine, aspartate and glutamate metabolism in Lacticaseibacillus paracasei subsp. paracasei Lpp74
Subsystem of Lactobacillus paracasei subsp. paracasei Lpp74 (Tjmoutinho/Lactobacillus), a genome-scale metabolic model of Lacticaseibacillus paracasei subsp. paracasei Lpp74. It holds 13 reactions and 14 genes.
The model file names no subsystems; reactions are grouped by the subsystem or pathway that their identifiers have in BiGG, VMH, KEGG or MetaCyc, so a group may be only a fragment of its pathway.

1. Succinate-semialdehyde:NADP+ oxidoreductase, EC 1.2.1.16, 1.2.1.79
   H2O + NADP + 4-Oxobutanoate → NADPH + Succinate + 2 H+  (cytosol)
   Genes: 1256199_._3_._peg_._1151

2. N-Acetyl-L-aspartate amidohydrolase, EC 3.5.1.15
   H2O + N-Acetyl-L-aspartate ⇌ Acetate + L-Aspartate  (cytosol)
   Genes: 1256199_._3_._peg_._237

3. L-Aspartate:2-oxoglutarate aminotransferase, EC 2.6.1.1
   2-Oxoglutarate + L-Aspartate ⇌ L-Glutamate + Oxaloacetate  (cytosol)
   Genes: 1256199_._3_._peg_._2120 or 1256199_._3_._peg_._605

4. L-Glutamate:ammonia ligase (ADP-forming), EC 6.3.1.2
   ATP + NH3 + L-Glutamate → ADP + Phosphate + L-Glutamine + H+  (cytosol)
   Genes: 1256199_._3_._peg_._2407

5. L-Glutamate:NADP+ oxidoreductase (transaminating), EC 1.4.1.13
   NADP + 2 L-Glutamate ⇌ NADPH + 2-Oxoglutarate + L-Glutamine + H+  (cytosol)
   Genes: 1256199_._3_._peg_._790 and 1256199_._3_._peg_._791

6. L-Glutamate:NADP+ oxidoreductase (deaminating), EC 1.4.1.3, 1.4.1.4
   H2O + NADP + L-Glutamate ⇌ NADPH + NH3 + 2-Oxoglutarate + H+  (cytosol)
   Genes: 1256199_._3_._peg_._125

7. L-Citrulline:L-aspartate ligase (AMP-forming), EC 6.3.4.5
   ATP + L-Aspartate + Citrulline ⇌ PPi + AMP + 2 H+ + L-Argininosuccinate  (cytosol)
   Genes: 1256199_._3_._peg_._188

8. 2-(Nomega-L-arginino)succinate arginine-lyase (fumarate-forming), EC 4.3.2.1
   L-Argininosuccinate ⇌ L-Arginine + Fumarate  (cytosol)
   Genes: 1256199_._3_._peg_._187

9. L-Aspartate ammonia-lyase, EC 3.5.1.38, 4.3.1.1
   L-Aspartate ⇌ NH3 + Fumarate  (cytosol)
   Genes: 1256199_._3_._peg_._1977

10. Succinate-semialdehyde:NAD+ oxidoreductase, EC 1.2.1.16, 1.2.1.24
   H2O + NAD + 4-Oxobutanoate → NADH + Succinate + 2 H+  (cytosol)
   Genes: 1256199_._3_._peg_._1151

11. Carbon-dioxide:ammonia ligase (ADP-forming,carbamate-phosphorylating), EC 6.3.4.16, 6.3.4.16-
   H2O + 2 ATP + CO2 + NH3 ⇌ 2 ADP + Phosphate + 3 H+ + Carbamoylphosphate  (cytosol)
   Genes: 1256199_._3_._peg_._774

12. L-Alanine:NAD+ oxidoreductase (deaminating), EC 1.4.1.1
   H2O + NAD + L-Alanine ⇌ NADH + NH3 + Pyruvate + H+  (cytosol)
   Genes: 1256199_._3_._peg_._2580

13. L-Asparagine amidohydrolase, EC 3.5.1.1, 3.5.1.38
   H2O + L-Asparagine → NH3 + L-Aspartate  (cytosol)
   Genes: 1256199_._3_._peg_._1126

Genes: 1256199_._3_._peg_._1151, 1256199_._3_._peg_._187, 1256199_._3_._peg_._237, 1256199_._3_._peg_._2407, 1256199_._3_._peg_._774, 1256199_._3_._peg_._125, 1256199_._3_._peg_._2580, 1256199_._3_._peg_._2120, 1256199_._3_._peg_._605, 1256199_._3_._peg_._188, 1256199_._3_._peg_._790, 1256199_._3_._peg_._791, 1256199_._3_._peg_._1126, 1256199_._3_._peg_._1977